Cardiolipin Biosynthesis CL(18:4(6Z,9Z,12Z,15Z)/16:0/22:6(4Z,7Z,10Z,13Z,16Z,19Z)/22:5(7Z,10Z,13Z,16Z,19Z)) (SMP0219238)

Organism: Homo sapiens
Category: Metabolite Pathway / Metabolic

Summary
Cardiolipin (CL) is an important component of the inner mitochondrial membrane where it constitutes about 20% of the total lipid composition. It is essential for the optimal function of numerous enzymes that are involved in mitochondrial energy metabolism (Wikipedia). Cardiolipin biosynthesis occurs mainly in the mitochondria, but there also exists an alternative synthesis route for CDP-diacylglycerol that takes place in the endoplasmic reticulum. This second route may supplement this pathway. All membrane-localized enzymes are coloured dark green in the image. First, dihydroxyacetone phosphate (or glycerone phosphate) from glycolysis is used by the cytosolic enzyme glycerol-3-phosphate dehydrogenase [NAD(+)] to synthesize sn-glycerol 3-phosphate. Second, the mitochondrial outer membrane enzyme glycerol-3-phosphate acyltransferase esterifies an acyl-group to the sn-1 position of sn-glycerol 3-phosphate to form 1-acyl-sn-glycerol 3-phosphate (lysophosphatidic acid or LPA). Third, the enzyme 1-acyl-sn-glycerol-3-phosphate acyltransferase converts LPA into phosphatidic acid (PA or 1,2-diacyl-sn-glycerol 3-phosphate) by esterifying an acyl-group to the sn-2 position of the glycerol backbone. PA is then transferred to the inner mitochondrial membrane to continue cardiolipin synthesis. Fourth, magnesium-dependent phosphatidate cytidylyltransferase catalyzes the conversion of PA into CDP-diacylglycerol. Fifth, CDP-diacylglycerol--glycerol-3-phosphate 3-phosphatidyltransferase synthesizes phosphatidylglycerophosphate (PGP). Sixth, phosphatidylglycerophosphatase and protein-tyrosine phosphatase dephosphorylates PGP to form phosphatidylglycerol (PG). Last, cardiolipin synthase catalyzes the synthesis of cardiolipin by transferring a phosphatidyl group from a second CDP-diacylglycerol to PG. It requires a divalent metal cation cofactor.

Proteins
Glycerol-3-phosphate dehydrogenase [NAD(+)], cytoplasmic (GPD1, P21695); 1-Acyl-sn-glycerol-3-phosphate acyltransferase epsilon (AGPAT5, Q9NUQ2); Phosphatidate cytidylyltransferase 2 (CDS2, O95674); CDP-diacylglycerol--glycerol-3-phosphate 3-phosphatidyltransferase, mitochondrial (PGS1, Q32NB8); Phosphatidylglycerophosphatase and protein-tyrosine phosphatase 1 (PTPMT1, Q8WUK0); Cardiolipin synthase (CRLS1, Q9UJA2); Glycerol-3-phosphate acyltransferase

Genes in the diagram
GPAM

Metabolites
CDP-DG(22:6(4Z,7Z,10Z,13Z,16Z,19Z)/22:5(7Z,10Z,13Z,16Z,19Z)); Coenzyme A; Cytidine monophosphate; Cytidine triphosphate; Dihydroxyacetone phosphate; Glycerol 3-phosphate; Hydrogen Ion; LysoPA(18:4(6Z,9Z,12Z,15Z)/0:0); NAD; NADH; PA(18:4(6Z,9Z,12Z,15Z)/16:0); PG(16:0/16:0); Phosphate; Pyrophosphate; Stearidonoyl-CoA; Water

Reactions among these elements
1. Dihydroxyacetone phosphate + NADH => Glycerol 3-phosphate + NAD; enzyme: Glycerol-3-phosphate dehydrogenase [NAD(+)], cytoplasmic (GPD1)
2. Stearidonoyl-CoA + Glycerol 3-phosphate => Coenzyme A + LysoPA(18:4(6Z,9Z,12Z,15Z)/0:0); enzyme: Glycerol-3-phosphate acyltransferase (GPAM)

References
PMID 16678169, PMID 21173190, PMID 22409430, PMID 16460752, PMID 24549054, PMID 7772607, PMID 14702039, PMID 17974005